Oxidative Phosphorylation in an organism or community that the file does not name
Subsystem of SRR9220806.asm1 (Gibbons-Lab/2021_microbiome_course_data), a genome-scale metabolic model of an organism or community that the file does not name. It holds 13 reactions and 16 genes.
The model file names no subsystems; reactions are grouped by the subsystem or pathway that their identifiers have in BiGG, VMH, KEGG or MetaCyc, so a group may be only a fragment of its pathway.

1. ATP synthase (four protons for one ATP) (periplasm), EC 3.6.3.14
   ADP [cytosol] + 4 H+ [periplasm] + Phosphate [cytosol] ⇌ ATP [cytosol] + H2O [cytosol] + 3 H+ [cytosol]
   Genes: k141_17_50 or (k141_17_48 and k141_17_49) or (k141_17_48 and k141_17_49 and k141_17_50)
   MetaNetX MNXR96136

2. Calcium transport via ABC system, EC 3.6.3.8
   ATP [cytosol] + Calcium [extracellular space] + H2O [cytosol] → ADP [cytosol] + Calcium [cytosol] + H+ [cytosol] + Phosphate [cytosol]
   Genes: k141_5_2
   Rhea 18105, 18106; MetaNetX MNXR96434

3. NAD transhydrogenase, EC 1.6.1.1, 1.6.1.2, 1.6.1.3
   NAD+ + NADPH → NADH + NADP+  (cytosol)
   Genes: k141_18_300 or (k141_18_298 and k141_18_300) or (k141_18_298 and k141_18_299 and k141_18_300)
   Rhea 11692, 11693; KEGG R00112; MetaNetX MNXR101898

4. Nitrite Reductase (NADH), EC 1.7.1.15, 1.7.1.4
   5 H+ + 3 NADH + Nitrite → 2 H2O + 3 NAD+ + Ammonium  (cytosol)
   Rhea 24628, 24629; KEGG R00787; MetaNetX MNXR102062

5. Polyphosphate kinase
   ATP + Phosphate → ADP + Diphosphate  (cytosol)
   Genes: k141_14_186 or k141_18_470

6. Polyphosphate kinase
   ATP + Diphosphate → ADP + Inorganic triphosphate  (cytosol)
   Genes: k141_14_186 or k141_18_470

7. Succinate dehyrdogenase
   FADH2 + Ubiquinone-8 → FAD + Ubiquinol-8  (cytosol)
   Genes: k141_18_452 and k141_18_453
   MetaNetX MNXR104630

8. Succinate dehydrogenase (irreversible)
   Ubiquinone-8 + Succinate → Fumarate + Ubiquinol-8  (cytosol)
   Genes: k141_18_452 or (k141_18_452 and k141_18_453)
   Rhea 29187, 29188; MetaNetX MNXR99641

9. Tetrathionate Dehydrogenase ubiquinone 8  periplasm
   Ubiquinol-8 [cytosol] + Tetrathionate [periplasm] → 2 H+ [periplasm] + Ubiquinone-8 [cytosol] + 2 Thiosulfate [periplasm]
   MetaNetX MNXR104781

10. NAD(P) transhydrogenase (periplasm), EC 1.6.1.1
   2 H+ [periplasm] + NADH [cytosol] + NADP+ [cytosol] → 2 H+ [cytosol] + NAD+ [cytosol] + NADPH [cytosol]
   Genes: k141_18_298 and k141_18_300
   MetaNetX MNXR104805

11. Thioredoxin reductase (NADPH), EC 1.6.4.5, 1.8.1.9
   H+ + NADPH + Oxidized thioredoxin → NADP+ + Reduced thioredoxin  (cytosol)
   Genes: k141_10_25 or k141_12_59 or k141_1_17 or (k141_12_59 and k141_1_17)
   KEGG R02016; MetaNetX MNXR104766

12. Cytochrome oxidase bd (menaquinol-8: 2 protons) (periplasm)
   2 H+ [cytosol] + Menaquinol 8 [cytosol] + 0.5 O2 [cytosol] → H2O [cytosol] + 2 H+ [periplasm] + Menaquinone 8 [cytosol]
   Genes: k141_12_132
   MetaNetX MNXR97032

13. NADPH Quinone Reductase (Menaquinone-8)
   H+ + Menaquinone 8 + NADPH → Menaquinol 8 + NADP+  (cytosol)
   Genes: k141_18_269
   Rhea 29115, 29116; MetaNetX MNXR101892

Genes: k141_17_50, k141_17_48, k141_17_49, k141_5_2, k141_12_132, k141_18_269, k141_18_300, k141_18_298, k141_18_299, k141_14_186, k141_18_470, k141_18_452, k141_18_453, k141_10_25, k141_12_59, k141_1_17